1496.17442.PATRIC.KEGGprot.bhi (csbl/cdifficile_diet_interactions): Amino sugar and nucleotide sugar metabolism
Organism: an organism or community that the file does not name
19 reactions and 25 genes.
The model file names no subsystems; reactions are grouped by the subsystem or pathway that their identifiers have in BiGG, VMH, KEGG or MetaCyc, so a group may be only a fragment of its pathway.
The model names genes by KEGG entries, such as cdf:CD630_34020. These are probably homologs, not this organism's own genes.

1. UDP-N-acetylmuramate:NADP+ oxidoreductase (rxn02285_c), EC 1.1.1.158, 1.3.1.98
   UDP-MurNAc + NADP <=> UDP-N-acetylglucosamine enolpyruvate + NADPH + H+  (cytosol)
   Genes: cdf:CD630_34020

2. UDP-N-acetylmuramate:NADP+ oxidoreductase (rxn02284_c), EC 1.1.1.158, 1.3.1.98
   UDP-MurNAc + NAD <=> NADH + H+ + UDP-N-acetylglucosamine enolpyruvate  (cytosol)
   Genes: cdf:CD630_34020

3. CDP-4-dehydro-3,6-dideoxy-D-glucose:NAD+ 3-oxydoreductase (rxn02432_c), EC 1.17.1.1
   CDP-4-dehydro-3,6-dideoxy-D-glucose + H2O + NAD <=> CDP-4-dehydro-6-deoxy-D-glucose + NADH + H+  (cytosol)
   Genes: ype:YPO3116

4. CDP-4-dehydro-3,6-dideoxy-D-glucose:NADP+ 3-oxydoreductase (rxn02433_c), EC 1.17.1.1
   H2O + NADP + CDP-4-dehydro-3,6-dideoxy-D-glucose <=> NADPH + H+ + CDP-4-dehydro-6-deoxy-D-glucose  (cytosol)
   Genes: ype:YPO3116

5. N-Acetylneuraminate pyruvate-lyase (N-acetyl-D-mannosamine-forming) (rxn15267_c), EC 4.1.3.3
   5-acetamido-3,5-dideoxy-D-glycero-beta-D-galacto-non-2-ulopyranosonate <=> N-Acetyl-D-mannosamine + Pyruvate  (cytosol)
   Genes: cdf:CD630_22400

6. Protein-N(pai)-phosphohistidine:sugar N(pai)-phosphotransferase (rxn15746_c), EC 2.7.1.69
   N-Acetylmuramate + Protein N-pros-phosphohistidine <=> 2-acetamido-3-O-[(1R)-1-carboxylatoethyl]-2-deoxy-6-O-phosphonato-beta-D-glucopyranose + Protein histidine  (cytosol)
   Genes: cdf:CD630_31030 or pdc:CDIF630_03341 or cdc:CD196_2357

7. Protein-N(pai)-phosphohistidine:sugar N(pai)-phosphotransferase (rxn15535_c), EC 2.7.1.69
   N-Acetyl-beta-D-glucosamine + Protein N-pros-phosphohistidine <=> N-Acetyl-D-glucosamine 6-phosphate + Protein histidine  (cytosol)
   Genes: cdc:CD196_2881

8. N-Acetyl-D-glucosamine-6-phosphate amidohydrolase (rxn01484_c), EC 3.5.1.25
   H2O + N-Acetyl-D-glucosamine 6-phosphate <=> Acetate + D-Glucosamine phosphate  (cytosol)
   Genes: mchc:CK556_03765 or cdf:CD630_10100 or tto:Thethe_02000 or btf:YBT020_10425

9. Glucosamine-Phosphate N-Acetyltransferase (rxn33205_c), EC 2.3.1.4
   Acetyl-CoA + D-Glucosamine phosphate => CoA + H+ + N-Acetyl-D-glucosamine 6-phosphate  (cytosol)
   Genes: nic:DSQ20_03005

10. N-Acetyl-D-glucosamine 6-phosphate 2-epimerase (rxn01506_c), EC 5.1.3.9
   N-Acetyl-D-glucosamine 6-phosphate <=> N-Acetylmannosamine 6-phosphate  (cytosol)
   Genes: noe:CLI64_15455 or cdf:CD630_22410 or len:LEP3755_23670

11. Atp:D-Glucosamine 6-Phosphotransferase (rxn31936_c), EC 2.7.1.1, 2.7.1.8
   GLUM + ATP <=> ADP + H+ + D-Glucosamine phosphate  (cytosol)
   Genes: soh:D1869_12900

12. D-Glucosamine-6-Phosphate Aminohydrolase (Ketol Isomerizing) (rxn15061_c), EC 3.5.99.6
   H2O + D-Glucosamine phosphate <=> NH3 + 6-O-phosphonato-beta-D-fructofuranose  (cytosol)
   Genes: cdf:CD630_10110

13. Phosphoglucosamine Mutase (rxn32450_c), EC 5.4.2.10
   D-Glucosamine phosphate <=> D-Glucosamine1-phosphate  (cytosol)
   Genes: cdf:CD630_01190

14. Glucosamine-1-Phosphate N-Acetyltransferase (rxn30020_c), EC 2.3.1.157
   D-Glucosamine1-phosphate + Acetyl-CoA => CoA + H+ + N-Acetyl-D-glucosamine1-phosphate  (cytosol)
   Genes: cdf:CD630_35150

15. Udp-N-Acetylglucosamine Diphosphorylase (rxn30068_c), EC 2.7.7.23
   N-Acetyl-D-glucosamine1-phosphate + UTP <=> PPi + UDP-N-acetylglucosamine  (cytosol)
   Genes: cdf:CD630_35150

16. UDP-N-acetyl-D-glucosamine 2-epimerase (rxn00297_c), EC 5.1.3.14
   UDP-N-acetylglucosamine <=> UDP-N-acetyl-D-mannosamine  (cytosol)
   Genes: cdf:CD630_10330

17. Udp-N-Acetylglucosamine Hydro-Lyase (Inverting; Udp-2-Acetamido-2,6-Dideoxy-Beta-L-Arabino-Hexos-4-Ulose-Forming) (rxn16543_c), EC 4.2.1.115
   UDP-N-acetylglucosamine => UDP-2-acetamido-2,6-dideoxy-beta-L-arabino-4-hexulose + H2O  (cytosol)
   Genes: gah:GAH_01467

18. Phosphoenolpyruvate:Udp-N-Acetyl-D-Glucosamine 1-Carboxyvinyl-Transferase (rxn00461_c), EC 2.5.1.7
   UDP-N-acetylglucosamine + Phosphoenolpyruvate => UDP-N-acetylglucosamine enolpyruvate + Phosphate  (cytosol)
   Genes: pdc:CDIF630_00239 or sox:TM7x_02965 or kra:Krad_1361

19. chitobiose N-acetylglucosaminohydrolase (rxn15005_c), EC 3.2.1.52
   Chitobiose + H2O <=> 2 N-Acetyl-beta-D-glucosamine  (cytosol)
   Genes: abra:BN85314460

Genes: mchc:CK556_03765, cdf:CD630_10100, tto:Thethe_02000, btf:YBT020_10425, cdf:CD630_34020, ype:YPO3116, noe:CLI64_15455, cdf:CD630_22410, len:LEP3755_23670, cdf:CD630_22400, cdf:CD630_10330, cdf:CD630_35150, gah:GAH_01467, cdf:CD630_31030, pdc:CDIF630_03341, cdc:CD196_2357, pdc:CDIF630_00239, sox:TM7x_02965, kra:Krad_1361, nic:DSQ20_03005, soh:D1869_12900, abra:BN85314460, cdc:CD196_2881, cdf:CD630_10110, cdf:CD630_01190